One subsystem of Dino_base (Unsaif/metabolic_modelling_advancements), a genome-scale metabolic model of an organism or community that the file does not name: 15 reactions and 15 genes.
The model file names no subsystems; reactions are grouped by the subsystem or pathway that their identifiers have in BiGG, VMH, KEGG or MetaCyc, so a group may be only a fragment of its pathway.

1. Glycolaldehyde dehydrogenase, EC 1.2.1.21
   Glycolaldehyde + H2O + NAD+ => Glycolate + 2 H+ + NADH  (cytosol)
   Genes: WP_012178097.1 or WP_012179678.1

2. 2-amino-4-hydroxy-6-hydroxymethyldihydropteridine diphosphokinase
   ATP + 2 Amino 4 hydroxy 6 hydroxymethyl 7 8 dihydropteridine => AMP + H+ + 2 Amino 4 hydroxy 6 hydroxymethyl 7 8 dihydropteridine diphosphate  (cytosol)
   Genes: WP_012176874.1

3. Dihydropteroate synthase, EC 2.5.1.15
   4-Aminobenzoate + 2 Amino 4 hydroxy 6 hydroxymethyl 7 8 dihydropteridine diphosphate => Dihydropteroate + Diphosphate  (cytosol)
   Genes: WP_012176874.1 or WP_012179065.1

4. Aminomethyltransferase, EC 2.1.2.10
   5-Formyltetrahydrofolate + H+ => H2O + 5,10-Methenyltetrahydrofolate  (cytosol)
   Genes: WP_012178157.1 or WP_012179430.1

5. Methenyltetrahydrofolate cyclohydrolase, EC 3.5.4.9
   H2O + 5,10-Methenyltetrahydrofolate <=> 10-Formyltetrahydrofolate + H+  (cytosol)
   Genes: WP_012177955.1 or WP_012177957.1

6. Formyltetrahydrofolate deformylase, EC 3.5.1.10
   10-Formyltetrahydrofolate + H2O => Formate + H+ + 5,6,7,8-Tetrahydrofolate  (cytosol)
   Genes: WP_083768375.1

7. Formate-tetrahydrofolate ligase, EC 6.3.4.3
   ATP + Formate + 5,6,7,8-Tetrahydrofolate => 10-Formyltetrahydrofolate + ADP + Phosphate  (cytosol)
   Genes: WP_012177955.1

8. Glycine Cleavage System, EC 2.1.2.10
   Glycine + NAD+ + 5,6,7,8-Tetrahydrofolate => CO2 + 5,10-Methylenetetrahydrofolate + NADH + Ammonium  (cytosol)
   Genes: WP_012178157.1 and WP_012178636.1 and WP_012179341.1 and WP_012179342.1

9. Methylenetetrahydrofolate dehydrogenase (NADP), EC 1.5.1.5
   5,10-Methylenetetrahydrofolate + NADP+ <=> 5,10-Methenyltetrahydrofolate + NADPH  (cytosol)
   Genes: WP_012177957.1

10. Tetrahydrofolate aminomethyltransferase, EC 2.1.2.10
   H2O + 5,10-Methenyltetrahydrofolate => 5-Formyltetrahydrofolate + H+  (cytosol)
   Genes: WP_012177499.1

11. 5 formethyltetrahydrofolate cyclo ligase, EC 6.3.3.2
   5-Formyltetrahydrofolate + ATP => ADP + 5,10-Methenyltetrahydrofolate + Phosphate  (cytosol)
   Genes: WP_012179430.1

12. 5-Formyltetrahydrofolate, EC 2.1.2.5
   5-Formyltetrahydrofolate + L-Glutamate + H+ => 5,6,7,8-Tetrahydrofolate + N-Formyl-L-glutamate  (cytosol)

13. Methylenetetrahydrofolate dehydrogenase  NAD, EC 1.5.1.15
   5,10-Methylenetetrahydrofolate + NAD+ => 5,10-Methenyltetrahydrofolate + NADH  (cytosol)
   Genes: WP_012179728.1

14. 5,10-methylenetetrahydrofolate reductase (NADH), EC 1.5.1.20
   2 H+ + 5,10-Methylenetetrahydrofolate + NADH => 5-Methyltetrahydrofolate + NAD+  (cytosol)
   Genes: WP_012178750.1

15. 5,10-methylenetetrahydrofolate reductase (NADH), EC 1.5.1.20
   H+ + 5,10-Methylenetetrahydrofolate + NADH => 5-Methyltetrahydrofolate + NAD+  (cytosol)
   Genes: WP_012178750.1

Subsystem: Folate Metabolism